One subsystem of AGORA2 Cutibacterium acnes HL005PA2, a genome-scale metabolic model of Cutibacterium acnes HL005PA2, version 2.01: 5 reactions and 9 genes.

1. Alanyl Aminopeptidase (Cys-Gly), EC 3.4.11.1, 3.4.11.2, 3.4.11.23, 3.4.13.-, 3.4.13.18
   L-cysteinylglycine + H2O => L-cysteine + Glycine  (cytosol)
   Genes: (HMPREF9595_RS01015 or HMPREF9595_RS03815) or HMPREF9595_RS03960 or (HMPREF9595_RS10195 or HMPREF9595_RS10190) or (HMPREF9595_RS10195 or HMPREF9595_RS10190) or WP_002515519.1
   Rhea 28786; KEGG R00899; MetaNetX MNXR95828

2. Gamma-Glutamylcysteine Synthetase, EC 6.3.2.2
   ATP + L-cysteine + L-glutamate => ADP + gamma-L-Glutamyl-L-cysteine + H+ + phosphate  (cytosol)
   Rhea 13288; KEGG R00894; MetaNetX MNXR100074

3. Glutathione Synthetase, EC 6.3.2.3
   ATP + gamma-L-Glutamyl-L-cysteine + Glycine => ADP + Reduced glutathione + H+ + phosphate  (cytosol)
   Rhea 13560; KEGG R00497; MetaNetX MNXR100450

4. Gamma-glutamyltransferase, EC 2.3.2.2
   L-cysteinylglycine + L-glutamate => Reduced glutathione + H2O  (cytosol)
   MetaNetX MNXR31648

5. trypanothione:hydroperoxide oxidoreductase
   N1,N8-Bis(glutathionyl)spermidine + Hydroperoxide <=> H2O + ROH + Trypanothione disulfide  (cytosol)
   Genes: WP_002514430.1 or WP_002515818.1 or WP_002516758.1

Subsystem: Glutathione metabolism